One subsystem of MAGs_co_8030 (ParkinsonLab/ChickenGIT_modeling), a genome-scale metabolic model of an organism or community that the file does not name: 4 reactions and 2 genes.

reaction | equation | compartment | EC | gene rule | PMID
L-Leucine:2-oxoglutarate aminotransferase | 2-Oxoglutarate + L-Leucine <=> L-Glutamate + 4MOP | cytosol | 2.6.1.42 | MAGs_co_8030_fna9_3341_4225 | -
L-Valine:2-oxoglutarate aminotransferase | 2-Oxoglutarate + L-Valine <=> L-Glutamate + 3-Methyl-2-oxobutanoate | cytosol | 2.6.1.42 | MAGs_co_8030_fna9_3341_4225 | -
L-Isoleucine:2-oxoglutarate aminotransferase | 2-Oxoglutarate + L-Isoleucine <=> L-Glutamate + 3MOP | cytosol | 2.6.1.42 | MAGs_co_8030_fna9_3341_4225 | -
Dodecanoyl-[acyl-carrier-protein] hydrolase | H2O + Dodecanoyl-ACP => H+ + ddca + ACP | cytosol | 3.1.2.21 | MAGs_co_8030_fna4_36151_33743 | -

Genes: MAGs_co_8030_fna9_3341_4225, MAGs_co_8030_fna4_36151_33743

Subsystem: even iso-branched-chain fatty acid biosynthesis